Cardiolipin Biosynthesis CL(14:1(9Z)/14:1(9Z)/22:0/22:1(9Z)) (SMP0009846, PW010704)

Organism: Saccharomyces cerevisiae
Category: Metabolite Pathway / Metabolic

Description
The biosynthesis of cardiolipin (CL) begins in the endoplasmic reticulum. Glycerone phosphate interacts with an NADPH resulting in the release of NADP and glycerol 3-phosphate. Glycerol 3-phosphate reacts with glycerol-3-phosphate O-acyltransferase resulting in the release of 1-acyl-sn-glycerol 3-phosphate (lysophosphatidic acid or LysoPA). The resulting compound reacts with an acyl-CoA via lysophosphatidate acyltransferase, resulting in the release of a phosphatidic acid (PA or 1,2-diacyl-sn-glycerol 3-phosphate). Phosphatidic acid is transported to the mitochondrial outer membrane. Once in, it gets transported into the mitochondrial inner membrane. The phosphatidic acid reacts with cytidine triphosphate through a phosphatidate cytidyltransferase resulting in the release of a CDP-diacylglycerol (CDP-DG). The resulting compound reacts with a glycerol 3-phosphate through a CDP-diacylglycerol-glycerol-3-phosphate 3-phosphatidyltransferase resulting in the release of cytidine monophosphate and phosphatidylglycerophosphate (PGP). PGP reacts with phosphatidylglycerophosphatase GEP4 resulting in the release of phosphatidylglycerol (PG). PG reacts with a CDP-DG through a cardiolipin synthase resulting in the release of CL and cytidine monophosphate. Cardiolipin remodelling begins with the removal of an acyl chain to form 1-monolysocardiolipin (1-MLCL) via the lipase Cld1p. This is followed by the enzyme Taz1p transferring an acyl chain from a phospholipid (e.g. phosphatidylcholine) to reform cardiolipin.

Reactions and transport
1. Hydrogen Ion + Glycerone phosphate + NADPH => NADP + Glycerol 3-phosphate
2. (2E)-Hexadecenoyl-CoA + Glycerol 3-phosphate => Coenzyme A + 1-palmitoylglycerol 3-phosphate; catalysed by Glycerol-3-phosphate O-acyltransferase (GPT2, SCT1)
3. Palmityl-CoA + 1-palmitoylglycerol 3-phosphate => Coenzyme A + PA(14:1(9Z)/14:1(9Z)); catalysed by oleoyl-CoA: lysophosphatidate acyltransferase (LOA1, ALE1, TGL4, SLC1, TGL5)
4. Transport: PA(14:1(9Z)/14:1(9Z)) [Mitochondrial Outer Membrane] => PA(14:1(9Z)/14:1(9Z)) [Inner Membrane]; transporter: Ups1/Mdm35p heterodimer (UPS1, MDM35)
5. Transport: PA(14:1(9Z)/14:1(9Z)) [Endoplasmic Reticulum] => PA(14:1(9Z)/14:1(9Z)) [Mitochondrial Outer Membrane]; transporter: ERMES COMPLEX (MMM1, MDM12, MDM10, MDM34)
6. Cytidine triphosphate + Hydrogen Ion + PA(14:1(9Z)/14:1(9Z)) => CDP-DG(14:1(9Z)/14:1(9Z)) + Pyrophosphate; catalysed by Phosphatidate cytidylyltransferase (CDS1, TAM41); EC 2.7.7.41
7. CDP-DG(14:1(9Z)/14:1(9Z)) + Glycerol 3-phosphate => Cytidine monophosphate + PGP(16:0/16:0) + Hydrogen Ion; catalysed by CDP-diacylglycerol--glycerol-3-phosphate 3-phosphatidyltransferase (PGS1); EC 2.7.8.5
8. Water + PGP(16:0/16:0) => PG(16:0/16:0) + Phosphate; catalysed by Phosphatidylglycerophosphatase GEP4, mitochondrial (GEP4); EC 3.1.3.27
9. PG(16:0/16:0) + CDP-DG(22:0/22:1(9Z)) => Cytidine monophosphate + CL(14:1(9Z)/14:1(9Z)/22:0/22:1(9Z)) + Hydrogen Ion; catalysed by Cardiolipin synthase (CMP-forming) (CRD1); EC 2.7.8.41
10. CL(14:1(9Z)/14:1(9Z)/22:0/22:1(9Z)) => CL(14:1(9Z)/14:1(9Z)/22:0/22:1(9Z)) (the change is not specified)
11. CL(14:1(9Z)/14:1(9Z)/22:0/22:1(9Z)) => 1-MLCL(0:0/16:0/16:0/16:0); catalysed by lipase Cldp1 (CENPK1137D_3078)
12. 1-MLCL(0:0/16:0/16:0/16:0) => 2-MLCL(16:0/16:0/16:0/0:0)
13. 2-MLCL(16:0/16:0/16:0/0:0) => 2-MLCL(16:0/16:0/16:0/0:0) (the change is not specified)
14. 2-MLCL(16:0/16:0/16:0/0:0) => CL(14:1(9Z)/14:1(9Z)/22:0/22:1(9Z)); catalysed by transacylase Taz1p (CENPK1137D_1833)

Proteins
Glycerol-3-phosphate O-acyltransferase 2 (GPT2, P36148); Glycerol-3-phosphate O-acyltransferase 1 (SCT1, P32784); acyl-CoA:lyso-phospholipid acyltransferase (ALE1, Q08548); Probable 1-acyl-sn-glycerol-3-phosphate acyltransferase (SLC1, P33333); Lipase 4 (TGL4, P36165); Lysophosphatidic acid:oleoyl-CoA acyltransferase 1 (LOA1, Q06508); Lipase 5 (TGL5, Q12043); CDP-diacylglycerol--glycerol-3-phosphate 3-phosphatidyltransferase (PGS1, P25578); Phosphatidate cytidylyltransferase, mitochondrial (TAM41, P53230); Phosphatidylglycerophosphatase GEP4, mitochondrial (GEP4, P38812); Protein UPS1, mitochondrial (UPS1, Q05776); Mitochondrial distribution and morphology protein 34 (MDM34, P53083); Phosphatidate cytidylyltransferase (CDS1, P38221); Mitochondrial distribution and morphology protein 35 (MDM35, O60200); Maintenance of mitochondrial morphology protein 1 (MMM1, P41800); Mitochondrial distribution and morphology protein 10 (MDM10, P18409); Mitochondrial distribution and morphology protein 12 (MDM12, Q92328); Cardiolipin synthase (CMP-forming) (CRD1, Q07560); lipase Cldp1 (CENPK1137D_3078, N1P9W4); transacylase Taz1p (CENPK1137D_1833, N1NWI7)

Metabolites
(2E)-Hexadecenoyl-CoA; 1-MLCL(0:0/16:0/16:0/16:0); 1-palmitoylglycerol 3-phosphate; 2-MLCL(16:0/16:0/16:0/0:0); CDP-DG(14:1(9Z)/14:1(9Z)); CDP-DG(22:0/22:1(9Z)); CL(14:1(9Z)/14:1(9Z)/22:0/22:1(9Z)); Coenzyme A; Cytidine monophosphate; Cytidine triphosphate; Glycerol 3-phosphate; Glycerone phosphate; Hydrogen Ion; NADP; NADPH; PA(14:1(9Z)/14:1(9Z)); PG(16:0/16:0); PGP(16:0/16:0); Palmityl-CoA; Phosphate; Pyrophosphate; Water

References
PMID 8196651, PMID 7961476, PMID 15210723, PMID 7476212, PMID 8789261, PMID 9169874, PMID 11544256, PMID 8196765, PMID 24374639, PMID 7608137, PMID 1332308, PMID 8972579, PMID 8203164